acetylene degradation in an organism or community that the file does not name
Subsystem of B_fragilis_NCTC9343 (cumbof/muODE), a genome-scale metabolic model of an organism or community that the file does not name. It holds 23 reactions and 6 genes.

1. ATP:acetate phosphotransferase, EC 2.7.2.1
   ATP + Acetate <=> ADP + Acetylphosphate  (cytosol)
   Genes: NC_003228_3_2135 or NC_003228_3_403

2. acetyl-CoA:phosphate acetyltransferase, EC 2.3.1.8
   Phosphate + Acetyl-CoA <=> CoA + Acetylphosphate  (cytosol)
   Genes: NC_003228_3_402

3. Ethanol:NAD+ oxidoreductase, EC 1.1.1.1
   NAD + Ethanol <=> H+ + NADH + Acetaldehyde  (cytosol)
   Genes: NC_003228_3_203

4. acetaldehyde:NAD+ oxidoreductase (CoA-acetylating), EC 1.2.1.10
   NAD + CoA + Acetaldehyde <=> H+ + NADH + Acetyl-CoA  (cytosol)

5. Glycerol:NAD+ oxidoreductase, EC 1.1.1.21
   NAD + Glycerol <=> H+ + NADH + D-Glyceraldehyde  (cytosol)
   Genes: NC_003228_3_203 or NC_003228_3_2035 or NC_003228_3_722

6. butanal:NAD+ oxidoreductase (CoA-acylating), EC 1.2.1.10
   NAD + CoA + Butanal <=> H+ + NADH + Butyryl-CoA  (cytosol)

7. ATP:propanoate phosphotransferase, EC 2.7.2.15, 2.7.2.1
   ATP + Propionate <=> ADP + Propionyl phosphate  (cytosol)
   Genes: NC_003228_3_2135 or NC_003228_3_403

8. Retinol:NAD+ oxidoreductase, EC 1.1.1.1
   NAD + Retinol <=> H+ + NADH + Retinal  (cytosol)
   Genes: NC_003228_3_203

9. (R)-Mevalonate:NAD+ oxidoreductase, EC 1.1.1.1
   NADH + Mevaldate => NAD + Mevalonic acid  (cytosol)
   Genes: NC_003228_3_203

10. Propane-1,3-diol:NAD+ 1-oxidoreductase, EC 1.1.1.202
   H+ + NADH + Propanal <=> NAD + Optal  (cytosol)
   Genes: NC_003228_3_203

11. Phenylethylalcohol:NAD+ oxidoreductase, EC 1.1.1.1
   NAD + 2-phenylethanol <=> H+ + NADH + alpha-Tolualdehyde  (cytosol)
   Genes: NC_003228_3_203

12. 4-Hydroxyphenylethanol:NAD+ oxidoreductase, EC 1.1.1.1
   NAD + Tyrosol <=> H+ + NADH + 4-Hydroxyphenylacetaldehyde  (cytosol)
   Genes: NC_003228_3_203

13. rxn03282, EC 1.1.1.1
   NAD + 5beta-Cholestane-3alpha,7alpha,26-triol <=> H+ + NADH + 3alpha,7alpha-Dihydroxy-5beta-cholestan-26-al  (cytosol)
   Genes: NC_003228_3_203

14. 3,4-Dihydroxyphenylethyleneglycol:NAD+ oxidoreductase, EC 1.1.1.1
   NAD + 3,4-Dihydroxyphenylethyleneglycol <=> H+ + NADH + 3,4-Dihydroxymandelaldehyde  (cytosol)
   Genes: NC_003228_3_203

15. 3-Methylbutanol:NAD(P) oxidoreductase, EC 1.1.1.1
   NAD + Isoamyl alcohol <=> H+ + NADH + 3-Methylbutanal  (cytosol)
   Genes: NC_003228_3_203

16. 1-hydroxymethylnaphthalene:NAD+ oxidoreductase, EC 1.1.1.1
   NAD + 1-Naphthalenemethanol <=> H+ + NADH + 1-Naphthaldehyde  (cytosol)
   Genes: NC_003228_3_203

17. (2-naphthyl)methanol:NAD+ oxidoreductase, EC 1.1.1.1
   NAD + (2-Naphthyl)methanol <=> H+ + NADH + 2-Naphthaldehyde  (cytosol)
   Genes: NC_003228_3_203

18. Trichloroethanol:NAD+ oxidoreductase, EC 1.1.1.1
   H+ + NADH + Chloral hydrate => H2O + NAD + Trichloroethanol  (cytosol)
   Genes: NC_003228_3_203

19. alcophosphamide:NAD+ oxidoreductase, EC 1.1.1.1
   H+ + NADH + Aldophosphamide <=> NAD + Alcophosphamide  (cytosol)
   Genes: NC_003228_3_203

20. 2-phenyl-1,3-propanediol monocarbamate:NAD+ oxidoreductase, EC 1.1.1.1
   NAD + 2-Phenyl-1,3-propanediol monocarbamate <=> H+ + NADH + 3-Carbamoyl-2-phenylpropionaldehyde  (cytosol)
   Genes: NC_003228_3_203

21. 4-hydroxy-5-phenyltetrahydro-1,3-oxazin-2-one:NAD+ oxidoreductase, EC 1.1.1.1
   NAD + 4-Hydroxy-5-phenyltetrahydro-1,3-oxazin-2-one <=> H+ + NADH + 5-Phenyl-1,3-oxazinane-2,4-dione  (cytosol)
   Genes: NC_003228_3_203

22. trans-3-Chloro-2-propene-1-ol:NAD+ oxidoreductase, EC 1.1.1.1
   NAD + trans-3-Chloro-2-propene-1-ol <=> H+ + NADH + 3-Chloroallyl aldehyde  (cytosol)
   Genes: NC_003228_3_203

23. cis-3-Chloro-2-propene-1-ol:NAD+ oxidoreductase, EC 1.1.1.1
   NAD + cis-3-Chloro-2-propene-1-ol <=> H+ + NADH + cis-3-Chloroallyl aldehyde  (cytosol)
   Genes: NC_003228_3_203

Genes: NC_003228_3_402, NC_003228_3_2135, NC_003228_3_403, NC_003228_3_203, NC_003228_3_2035, NC_003228_3_722